Dyadobacter_sp_SG02 (AuReMe/HoloInteract): NAD salvage pathway V (PNC V cycle)
Organism: Dyadobacter sp. SG02
3 reactions and 4 genes.

1. nicotinamidase
   nicotinamide + H2O -> ammonium + nicotinate  (cytosol)
   Genes: BMW93_RS12590

2. nicotinate phosphoribosyltransferase
   nicotinate + 5-phospho-α-D-ribose 1-diphosphate + ATP + H2O -> β-nicotinate D-ribonucleotide + diphosphate + ADP + phosphate  (cytosol)
   Genes: BMW93_RS02810

3. nicotinate-nucleotide adenylyltransferase
   β-nicotinate D-ribonucleotide + ATP + H+ -> nicotinate adenine dinucleotide + diphosphate  (cytosol)
   Genes: (BMW93_RS12780) or (BMW93_RS11190)

Genes: BMW93_RS12780, BMW93_RS11190, BMW93_RS12590, BMW93_RS02810